One subsystem of SRR9220115.asm1 (Gibbons-Lab/2021_microbiome_course_data), a genome-scale metabolic model of an organism or community that the file does not name: 4 reactions and 2 genes.
The model file names no subsystems; reactions are grouped by the subsystem or pathway that their identifiers have in BiGG, VMH, KEGG or MetaCyc, so a group may be only a fragment of its pathway.

1. AACT
   Acetyl-CoA + 2-Oxoglutarate + H2O + 2 H+ ⇌ CoA + 2 Hydroxybutane 1 2 4 tricarboxylate C7H7O7  (cytosol)
   Genes: k141_300_36

2. HCITI
   2 Hydroxybutane 1 2 4 tricarboxylate C7H7O7 ⇌ Homoisocitrate C7H7O7  (cytosol)

3. HICITD
   Homoisocitrate C7H7O7 + NAD+ ⇌ 2 Oxoadipate + CO2 + 3 H+ + NADH  (cytosol)
   Genes: k141_300_36

4. Dihydrodipicolinate reductase (NADH) reversible, EC 1.3.1.26
   2,3-Dihydrodipicolinate + H+ + NADH → NAD+ + 2,3,4,5-Tetrahydrodipicolinate  (cytosol)
   Genes: k141_300_80
   MetaNetX MNXR134417

Genes: k141_300_36, k141_300_80

Subsystem: Lysine biosynthesis